Reactions with no subsystem in an organism or community that the file does not name (part 1 of 2)
Subsystem of Oribacterium_2 (cgj-tang/MAMBO_MCMC_run), a genome-scale metabolic model of an organism or community that the file does not name. It holds 317 reactions and 196 genes.

1. Lysophospholipase L2 (2-acylglycerophosphoglycerol, n-C18:1), EC 3.1.1.5
   H2O + 2-Acyl-sn-glycero-3-phosphoglycerol octadec-11-enoyl ⇌ H+ + Glycerophosphoglycerol + octadecenoate  (cytosol_0)
   Genes: kb|g.2629.peg.289

2. Lysophospholipase L1 (2-acylglycerophosphoglycerol, n-C16:1) (periplasm), EC 3.1.1.5
   H2O + 1-Acyl-sn-glycero-3-phosphoglycerol hexadec-9-enoyl ⇌ H+ + Glycerophosphoglycerol + hexadecenoate  (cytosol_0)
   Genes: kb|g.2629.peg.289

3. Lysophospholipase L1 (2-acylglycerophosphoglycerol, n-C18:1) (periplasm), EC 3.1.1.5
   H2O + 1-Acyl-sn-glycero-3-phosphoglycerol octadec-11-enoyl ⇌ H+ + Glycerophosphoglycerol + octadecenoate  (cytosol_0)
   Genes: kb|g.2629.peg.289

4. Lysophospholipase L1 (2-acylglycerophosphoglycerol, n-C14:1) (periplasm), EC 3.1.1.5
   H2O + 1-Acyl-sn-glycero-3-phosphoglycerol tetradec-7-enoyl ⇌ H+ + Glycerophosphoglycerol + tetradecenoate  (cytosol_0)
   Genes: kb|g.2629.peg.289

5. Lysophospholipase L1 (2-acylglycerophosphoglycerol, n-C18:0) (periplasm), EC 3.1.1.5
   H2O + 1-Acyl-sn-glycero-3-phosphoglycerol octadecanoyl ⇌ H+ + ocdca + Glycerophosphoglycerol  (cytosol_0)
   Genes: kb|g.2629.peg.289

6. Lysophospholipase L2 (2-acylglycerophosphotidate, n-C18:0), EC 3.1.1.5
   H2O + 2-octadecanoyl-sn-glycerol 3-phosphate ⇌ H+ + Glycerol-3-phosphate + ocdca  (cytosol_0)
   Genes: kb|g.2629.peg.289

7. Lysophospholipase L1 (2-acylglycerophosphotidate, n-C16:1) (periplasm), EC 3.1.1.5
   H2O + 1-hexadec-9-enoyl-sn-glycerol 3-phosphate ⇌ H+ + Glycerol-3-phosphate + hexadecenoate  (cytosol_0)
   Genes: kb|g.2629.peg.289

8. Lysophospholipase L2 (2-acylglycerophosphotidate, n-C18:1), EC 3.1.1.5
   H2O + 2-octadec-11-enoyl-sn-glycerol 3-phosphate ⇌ H+ + Glycerol-3-phosphate + octadecenoate  (cytosol_0)
   Genes: kb|g.2629.peg.289

9. isoheptadecanoyl-CDPdiacylglycerol:sn-glycerol-3-phosphate 3-phosphatidyltransferase, EC 2.7.8.5
   Glycerol-3-phosphate + CDP-1,2-diisoheptadecanoylglycerol ⇌ CMP + Diisoheptadecanoylphosphatidylglycerophosphate  (cytosol_0)
   Genes: kb|g.2629.peg.1909

10. isoheptadecanoyl-Phosphatidylglycerophosphate phosphohydrolase, EC 3.1.3.27
   H2O + Diisoheptadecanoylphosphatidylglycerophosphate → Phosphate + H+ + Diisoheptadecanoylphosphatidylglycerol  (cytosol_0)
   Genes: unknown gene

11. isoheptadecanoyl-cardiolipin synthase
   2 Diisoheptadecanoylphosphatidylglycerol ⇌ Glycerol + Isoheptadecanoylcardiolipin (B. subtilis)  (cytosol_0)
   Genes: kb|g.2629.peg.2058

12. isopentadecanoyl-cardiolipin synthase
   2 Diisopentadecanoylphosphatidylglycerol ⇌ Glycerol + Isopentadecanoylcardiolipin (B. subtilis)  (cytosol_0)
   Genes: kb|g.2629.peg.2058

13. palmitoyl-cardiolipin synthase
   2 Phosphatidylglycerol dihexadecanoyl ⇌ Glycerol + Palmitoylcardiolipin (B. subtilis)  (cytosol_0)
   Genes: kb|g.2629.peg.2058

14. anteisoheptadecanoyl-cardiolipin synthase
   2 Dianteisoheptadecanoylphosphatidylglycerol ⇌ Glycerol + Anteisoheptadecanoylcardiolipin (B. subtilis)  (cytosol_0)
   Genes: kb|g.2629.peg.2058

15. anteisopentadecanoyl-cardiolipin synthase
   2 Dianteisopentadecanoylphosphatidylglycerol ⇌ Glycerol + Anteisopentadecanoylcardiolipin (B. subtilis)  (cytosol_0)
   Genes: kb|g.2629.peg.2058

16. myristoyl-cardiolipin synthase
   2 Phosphatidylglycerol ditetradecanoyl ⇌ Glycerol + Myristoylcardiolipin (B. subtilis)  (cytosol_0)
   Genes: kb|g.2629.peg.2058

17. isohexadecanoyl-cardiolipin synthase
   2 Diisohexadecanoylphosphatidylglycerol ⇌ Glycerol + Isohexadecanoylcardiolipin (B. subtilis)  (cytosol_0)
   Genes: kb|g.2629.peg.2058

18. isotetradecanoyl-cardiolipin synthase
   2 Diisotetradecanoylphosphatidylglycerol ⇌ Glycerol + Isotetradecanoylcardiolipin (B. subtilis)  (cytosol_0)
   Genes: kb|g.2629.peg.2058

19. stearoyl-cardiolipin synthase
   2 Phosphatidylglycerol dioctadecanoyl ⇌ Glycerol + Stearoylcardiolipin (B. subtilis)  (cytosol_0)
   Genes: kb|g.2629.peg.2058

20. GramPositiveBiomass auto biomass
   37.16 H2O + 41.2914 ATP + 0.00793966 NAD + 0.00793966 NADP + 0.00793966 CoA + 0.00793966 FAD + 0.00793966 Pyridoxal phosphate + 0.00793966 S-Adenosyl-L-methionine + 0.261005 L-Glutamate + 0.00793966 Heme + 0.00793966 Mn2+ + 0.409331 Glycine + 0.00793966 Zn2+ + 0.267561 L-Alanine + 0.0424026 GTP + 0.323695 L-Lysine + 0.148326 L-Aspartate + 0.00793966 GSH + 0.00793966 Sulfate + 0.193398 L-Arginine + 0.0261242 CTP + 0.261005 L-Glutamine + 0.216753 L-Serine + 0.00793966 TPP + 0.00793966 Cu2+ + 0.113498 L-Methionine + 0.0282247 UTP + 0.00793966 Ca2+ + 0.0544956 L-Tryptophan + 0.176189 L-Phenylalanine + 0.11104 L-Tyrosine + 0.056954 L-Cysteine + 0.00793966 Tetrahydrofolate + 0.00793966 Cl- + 0.34746 L-Leucine + 0.0124659 dATP + 0.00793966 Putrescine + 0.0819482 L-Histidine + 0.161028 L-Proline + 0.148326 L-Asparagine + 0.00793966 Co2+ + 0.307716 L-Valine + 0.186842 L-Threonine + 0.00793966 Calomide + 0.00793966 10-Formyltetrahydrofolate + 0.00793966 K+ + 0.00793966 Riboflavin + 0.0144065 dGTP + 0.00793966 Mg + 0.00793966 Spermidine + 0.270429 L-Isoleucine + 0.00793966 5-Methyltetrahydrofolate + 0.0144065 dCTP + 0.0124659 TTP + 0.00793966 Siroheme + 0.00180606 Bactoprenyl diphosphate + 0.00793966 Fe2+ + 0.00793966 fe3 + 0.00180606 tcam + 0.00793966 ACP + 0.00793966 2-Demethylmenaquinone 8 + 0.00793966 Menaquinone 8 + 0.00858713 phosphatidylethanolamine dioctadecanoyl + 0.00858713 Phosphatidylglycerol dioctadecanoyl + 0.00793966 Ubiquinone-8 + 0.00180606 Peptidoglycan polymer (n subunits) + 0.00180606 glycerol teichoic acid (n=45), linked, unsubstituted + 0.00180606 glycerol teichoic acid (n=45), linked, D-ala substituted + 0.00180606 glycerol teichoic acid (n=45), linked, glucose substituted + 0.00858713 Diisoheptadecanoylphosphatidylethanolamine + 0.00858713 Dianteisoheptadecanoylphosphatidylethanolamine + 0.00858713 Diisoheptadecanoylphosphatidylglycerol + 0.00858713 Dianteisoheptadecanoylphosphatidylglycerol + 0.00180606 Stearoyllipoteichoic acid (n=24), linked, unsubstituted + 0.00180606 Isoheptadecanoyllipoteichoic acid (n=24), linked, unsubstituted + 0.00180606 Anteisoheptadecanoyllipoteichoic acid (n=24), linked, unsubstituted + 0.00180606 Stearoyllipoteichoic acid (n=24), linked, glucose substituted + 0.00180606 Isoheptadecanoyllipoteichoic acid (n=24), linked, glucose substituted + 0.00180606 Anteisoheptadecanoyllipoteichoic acid (n=24), linked, glucose substituted + 0.00180606 Stearoyllipoteichoic acid (n=24), linked, N-acetyl-D-glucosamine + 0.00180606 Isoheptadecanoyllipoteichoic acid (n=24), linked, N-acetyl-D-glucosamine + 0.00180606 Anteisoheptadecanoyllipoteichoic acid (n=24), linked, N-acetyl-D-glucosamine + 0.00180606 Stearoyllipoteichoic acid (n=24), linked, D-alanine substituted + 0.00180606 Isoheptadecanoyllipoteichoic acid (n=24), linked, D-alanine substituted + 0.00180606 Anteisoheptadecanoyllipoteichoic acid (n=24), linked, D-alanine substituted + 0.00858713 Stearoylcardiolipin (B. subtilis) + 0.00858713 Isoheptadecanoylcardiolipin (B. subtilis) + 0.00858713 Anteisoheptadecanoylcardiolipin (B. subtilis) + Protein biosynthesis + DNA replication + RNA transcription → 41.257 ADP + 41.2491 Phosphate + 0.184891 PPi + 41.257 H+ + 0.00793966 Dimethylbenzimidazole + 0.00793966 Cobinamide + Biomass + 0.00793966 apo-ACP + 0.00722423 Peptidoglycan polymer (n-1 subunits)  (cytosol_0)

21. Peptidoglycan subunit synthesis
   Undecaprenyl-diphospho-N-acetylmuramoyl--N-acetylglucosamine-L-ala-D-glu-meso-2-6-diaminopimeloyl-D-ala-D-ala + Peptidoglycan polymer (n-1 subunits) ⇌ Bactoprenyl diphosphate + Peptidoglycan polymer (n subunits)  (cytosol_0)
   Genes: (kb|g.2629.peg.1395) or (kb|g.2629.peg.2011)

22. Teichoic acid (glucose substituted) export, EC 3.6.3.40
   Prenol-45n teichoic acid-glucose substituted + Peptidoglycan polymer (n-1 subunits) ⇌ Undecaprenylphosphate + glycerol teichoic acid (n=45), linked, glucose substituted  (cytosol_0)
   Genes: (kb|g.2629.peg.1880) and (kb|g.2629.peg.2084)

23. Teichoic acid (unsubstituted) export, EC 3.6.3.40
   Prenol-45n teichoic acid + Peptidoglycan polymer (n-1 subunits) ⇌ Undecaprenylphosphate + glycerol teichoic acid (n=45), linked, unsubstituted  (cytosol_0)
   Genes: (kb|g.2629.peg.1880) and (kb|g.2629.peg.2084)

24. Teichoic acid (D-alanine substituted) export, EC 3.6.3.40
   Prenol-45n teichoic acid-alanine substituted + Peptidoglycan polymer (n-1 subunits) ⇌ Undecaprenylphosphate + glycerol teichoic acid (n=45), linked, D-ala substituted  (cytosol_0)
   Genes: (kb|g.2629.peg.1880) and (kb|g.2629.peg.2084)

25. anteisoheptadecanoyl-glycerol-3-phosphate O-acyltransferase, EC 2.3.1.15
   Glycerol-3-phosphate + fa12coa → CoA + 1-anteisoheptadecanoyl-sn-glycerol 3-phosphate  (cytosol_0)
   Genes: (kb|g.2629.peg.961) and (kb|g.2629.peg.587)

26. anteisoheptadecanoyl-1-acylglycerol-3-phosphate O-acyltransferase, EC 2.3.1.51
   fa12coa + 1-anteisoheptadecanoyl-sn-glycerol 3-phosphate → CoA + 1,2-dianteisoheptadecanoyl-sn-glycerol 3-phosphate  (cytosol_0)
   Genes: kb|g.2629.peg.2055

27. anteisoheptadecanoyl-phosphatidate cytidylyltransferase, EC 2.7.7.41
   CTP + 1,2-dianteisoheptadecanoyl-sn-glycerol 3-phosphate ⇌ PPi + CDP-1,2-dianteisoheptadecanoylglycerol  (cytosol_0)
   Genes: kb|g.2629.peg.540

28. anteisoheptadecanoyl-CDPdiacylglycerol:sn-glycerol-3-phosphate 3-phosphatidyltransferase, EC 2.7.8.5
   Glycerol-3-phosphate + CDP-1,2-dianteisoheptadecanoylglycerol ⇌ CMP + Dianteisoheptadecanoylphosphatidylglycerophosphate  (cytosol_0)
   Genes: kb|g.2629.peg.1909

29. anteisoheptadecanoyl-Phosphatidylglycerophosphate phosphohydrolase, EC 3.1.3.27
   H2O + Dianteisoheptadecanoylphosphatidylglycerophosphate → Phosphate + H+ + Dianteisoheptadecanoylphosphatidylglycerol  (cytosol_0)
   Genes: unknown gene

30. anteisoheptadecanoyl-CDPdiacylglycerol-serine O-phosphatidyltransferase, EC 2.7.8.8
   L-Serine + CDP-1,2-dianteisoheptadecanoylglycerol → CMP + H+ + Dianteisoheptadecanoylphosphatidylserine  (cytosol_0)
   Genes: unknown gene

31. anteisoheptadecanoyl-phosphatidylserine decarboxylase, EC 4.1.1.65
   2 H+ + Dianteisoheptadecanoylphosphatidylserine → CO2 + Dianteisoheptadecanoylphosphatidylethanolamine  (cytosol_0)
   Genes: unknown gene

32. anteisoheptadecanoyl-phosphatidic acid phosphatase, EC 3.1.3.4
   H2O + 1,2-dianteisoheptadecanoyl-sn-glycerol 3-phosphate → Phosphate + H+ + 1,2-Dianteisoheptadecanoyl-sn-glycerol  (cytosol_0)
   Genes: unknown gene

33. anteisoheptadecanoyl-UDP-glucosyltransferase (monoglucosyl)
   UDP-glucose + 1,2-Dianteisoheptadecanoyl-sn-glycerol → UDP + Monoglucosyl-1,2 dianteisoheptadecanoylglycerol  (cytosol_0)
   Genes: unknown gene

34. anteisoheptadecanoyl-UDP-glucosyltransferase (diglucosyl)
   UDP-glucose + Monoglucosyl-1,2 dianteisoheptadecanoylglycerol → UDP + Diglucosyl-1,2 dianteisoheptadecanoylglycerol  (cytosol_0)
   Genes: unknown gene

35. anteisoheptadecanoyl-lipoteichoic acid synthesis (n=24), linked, unsubstituted, EC 2.7.8.12
   24 CDPglycerol + Diglucosyl-1,2 dianteisoheptadecanoylglycerol → 24 CMP + Anteisoheptadecanoyllipoteichoic acid (n=24), linked, unsubstituted  (cytosol_0)
   Genes: unknown gene

36. anteisoheptadecanoyl-lipoteichoic acid synthesis (n=24), linked, glucose substituted, EC 2.4.1.52
   24 UDP-glucose + Anteisoheptadecanoyllipoteichoic acid (n=24), linked, unsubstituted → 24 UDP + Anteisoheptadecanoyllipoteichoic acid (n=24), linked, glucose substituted  (cytosol_0)
   Genes: unknown gene

37. anteisoheptadecanoyl-lipoteichoic acid synthesis (n=24), linked, N-acetylglucosamine substituted, EC 2.7.8.-
   24 UDP-N-acetylglucosamine + Anteisoheptadecanoyllipoteichoic acid (n=24), linked, unsubstituted → 24 UDP + Anteisoheptadecanoyllipoteichoic acid (n=24), linked, N-acetyl-D-glucosamine  (cytosol_0)
   Genes: unknown gene

38. anteisoheptadecanoyl-lipoteichoic acid synthesis (n=24), unlinked, D-alanine substituted
   24 ATP + 24 D-Alanine + Anteisoheptadecanoyllipoteichoic acid (n=24), linked, unsubstituted → 24 PPi + 24 AMP + Anteisoheptadecanoyllipoteichoic acid (n=24), linked, D-alanine substituted  (cytosol_0)
   Genes: unknown gene

39. myristoyl-glycerol-3-phosphate O-acyltransferase, EC 2.3.1.15
   Glycerol-3-phosphate + Myristoyl-CoA → CoA + 1-tetradecanoyl-sn-glycerol 3-phosphate  (cytosol_0)
   Genes: (kb|g.2629.peg.961) and (kb|g.2629.peg.587)

40. myristoyl-1-acylglycerol-3-phosphate O-acyltransferase, EC 2.3.1.51
   Myristoyl-CoA + 1-tetradecanoyl-sn-glycerol 3-phosphate → CoA + 1,2-ditetradecanoyl-sn-glycerol 3-phosphate  (cytosol_0)
   Genes: kb|g.2629.peg.2055

41. CDP-diacylglycerol synthetase (n-C14:0), EC 2.7.7.41
   CTP + 1,2-ditetradecanoyl-sn-glycerol 3-phosphate ⇌ PPi + CDP-1,2-ditetradecanoylglycerol  (cytosol_0)
   Genes: kb|g.2629.peg.540

42. Phosphatidylglycerol synthase (n-C14:0), EC 2.7.8.5
   Glycerol-3-phosphate + CDP-1,2-ditetradecanoylglycerol ⇌ CMP + Phosphatidylglycerophosphate ditetradecanoyl  (cytosol_0)
   Genes: kb|g.2629.peg.1909

43. Lysophospholipase L1 (2-acylglycerophosphotidate, n-C14:0) (periplasm), EC 3.1.1.5
   H2O + 1-tetradecanoyl-sn-glycerol 3-phosphate ⇌ H+ + Glycerol-3-phosphate + Myristic acid  (cytosol_0)
   Genes: kb|g.2629.peg.289

44. glycerol-3-phosphate acyltransferase (C16:0), EC 2.3.1.15
   Glycerol-3-phosphate + Palmitoyl-ACP → ACP + 1-hexadecanoyl-sn-glycerol 3-phosphate  (cytosol_0)
   Genes: (kb|g.2629.peg.961) and (kb|g.2629.peg.587)

45. 2-methylpropionyl-CoA:[acyl-carrier-protein] transferase, EC 2.3.1.0
   Isobutyryl-CoA + ACP ⇌ CoA + isobutyryl-ACP  (cytosol_0)
   Genes: (kb|g.2629.peg.1776) or (kb|g.2629.peg.73)

46. 2-methylpropionyl-ACP:malonyl-[acyl-carrier-protein] C-acyltransferase (decarboxylating), EC 2.3.1.0
   H+ + Malonyl-acyl-carrierprotein- + isobutyryl-ACP → CO2 + ACP + 4-methyl-3-oxo-pentanoyl-ACP  (cytosol_0)
   Genes: (kb|g.2629.peg.1481) and (kb|g.2629.peg.1031)

47. 13-methyl-tetra-decanoyl-ACP:[acyl-carrier-protein] transferase, EC 2.3.1.0
   CoA + 13-methyl-tetra-decanoyl-ACP ⇌ fa3coa + ACP  (cytosol_0)
   Genes: (kb|g.2629.peg.1776) or (kb|g.2629.peg.73)

48. isopentadecanoyl-1-acylglycerol-3-phosphate O-acyltransferase, EC 2.3.1.51
   fa3coa + 1-isopentadecanoyl-sn-glycerol 3-phosphate → CoA + 1,2-diisopentadecanoyl-sn-glycerol 3-phosphate  (cytosol_0)
   Genes: kb|g.2629.peg.2055

49. isopentadecanoyl-phosphatidate cytidylyltransferase, EC 2.7.7.41
   CTP + 1,2-diisopentadecanoyl-sn-glycerol 3-phosphate ⇌ PPi + CDP-1,2-diisopentadecanoylglycerol  (cytosol_0)
   Genes: kb|g.2629.peg.540

50. isopentadecanoyl-CDPdiacylglycerol:sn-glycerol-3-phosphate 3-phosphatidyltransferase, EC 2.7.8.5
   Glycerol-3-phosphate + CDP-1,2-diisopentadecanoylglycerol ⇌ CMP + Diisopentadecanoylphosphatidylglycerophosphate  (cytosol_0)
   Genes: kb|g.2629.peg.1909

51. isopentadecanoyl-glycerol-3-phosphate O-acyltransferase, EC 2.3.1.15
   Glycerol-3-phosphate + fa3coa → CoA + 1-isopentadecanoyl-sn-glycerol 3-phosphate  (cytosol_0)
   Genes: (kb|g.2629.peg.961) and (kb|g.2629.peg.587)

52. 14-methyl-hexa-decanoyl-ACP:[acyl-carrier-protein] transferase, EC 2.3.1.0
   CoA + 14-methyl-hexa-decanoyl-ACP ⇌ fa12coa + ACP  (cytosol_0)
   Genes: (kb|g.2629.peg.1776) or (kb|g.2629.peg.73)

53. stearyl-ACP:[acyl-carrier-protein] transferase, EC 2.3.1.3
   CoA + Octodecanoyl-ACP ⇌ strcoa + ACP  (cytosol_0)
   Genes: (kb|g.2629.peg.1776) or (kb|g.2629.peg.73)

54. stearoyl-1-acylglycerol-3-phosphate O-acyltransferase, EC 2.3.1.51
   strcoa + 1-octadecanoyl-sn-glycerol 3-phosphate → CoA + 1,2-dioctadecanoyl-sn-glycerol 3-phosphate  (cytosol_0)
   Genes: kb|g.2629.peg.2055

55. CDP-diacylglycerol synthetase (n-C18:0), EC 2.7.7.41
   CTP + 1,2-dioctadecanoyl-sn-glycerol 3-phosphate ⇌ PPi + CDP-1,2-dioctadecanoylglycerol  (cytosol_0)
   Genes: kb|g.2629.peg.540

56. Phosphatidylglycerol synthase (n-C18:0), EC 2.7.8.5
   Glycerol-3-phosphate + CDP-1,2-dioctadecanoylglycerol ⇌ CMP + Phosphatidylglycerophosphate dioctadecanoyl  (cytosol_0)
   Genes: kb|g.2629.peg.1909

57. phosphatidylglycerol phosphate phosphatase (n-C18:0), EC 3.1.3.27
   H2O + Phosphatidylglycerophosphate dioctadecanoyl → Phosphate + H+ + Phosphatidylglycerol dioctadecanoyl  (cytosol_0)
   Genes: unknown gene

58. Phosphatidylserine syntase (n-C18:0), EC 2.7.8.8
   L-Serine + CDP-1,2-dioctadecanoylglycerol → CMP + H+ + phosphatidylserine dioctadecanoyl  (cytosol_0)
   Genes: unknown gene

59. Phosphatidylserine decarboxylase (n-C18:0), EC 4.1.1.65
   2 H+ + phosphatidylserine dioctadecanoyl → CO2 + phosphatidylethanolamine dioctadecanoyl  (cytosol_0)
   Genes: unknown gene

60. Phosphatidate phosphatase (n-C18:0), EC 3.1.3.4
   H2O + 1,2-dioctadecanoyl-sn-glycerol 3-phosphate → Phosphate + H+ + 1,2-Diacyl-sn-glycerol dioctadecanoyl  (cytosol_0)
   Genes: unknown gene

61. stearoyl-UDP-glucosyltransferase (monoglucosyl)
   UDP-glucose + 1,2-Diacyl-sn-glycerol dioctadecanoyl → UDP + Monoglucosyl-1,2 distearoylglycerol  (cytosol_0)
   Genes: unknown gene

62. stearoyl-UDP-glucosyltransferase (diglucosyl)
   UDP-glucose + Monoglucosyl-1,2 distearoylglycerol → UDP + Diglucosyl-1,2 distearoylglycerol  (cytosol_0)
   Genes: unknown gene

63. stearoyl-lipoteichoic acid synthesis (n=24), linked, unsubstituted, EC 2.7.8.12
   24 CDPglycerol + Diglucosyl-1,2 distearoylglycerol → 24 CMP + Stearoyllipoteichoic acid (n=24), linked, unsubstituted  (cytosol_0)
   Genes: unknown gene

64. stearoyl-lipoteichoic acid synthesis (n=24), linked, glucose substituted, EC 2.4.1.52
   24 UDP-glucose + Stearoyllipoteichoic acid (n=24), linked, unsubstituted → 24 UDP + Stearoyllipoteichoic acid (n=24), linked, glucose substituted  (cytosol_0)
   Genes: unknown gene

65. stearoyl-lipoteichoic acid synthesis (n=24), linked, N-acetylglucosamine substituted, EC 2.7.8.-
   24 UDP-N-acetylglucosamine + Stearoyllipoteichoic acid (n=24), linked, unsubstituted → 24 UDP + Stearoyllipoteichoic acid (n=24), linked, N-acetyl-D-glucosamine  (cytosol_0)
   Genes: unknown gene

66. stearoyl-lipoteichoic acid synthesis (n=24), unlinked, D-alanine substituted
   24 ATP + 24 D-Alanine + Stearoyllipoteichoic acid (n=24), linked, unsubstituted → 24 PPi + 24 AMP + Stearoyllipoteichoic acid (n=24), linked, D-alanine substituted  (cytosol_0)
   Genes: unknown gene

67. 3-methylbutanoyl-CoA:[acyl-carrier-protein] transferase, EC 2.3.1.0
   Isovaleryl-CoA + ACP ⇌ CoA + isovaleryl-ACP  (cytosol_0)
   Genes: (kb|g.2629.peg.1776) or (kb|g.2629.peg.73)

68. 3-methylbutanoyl-ACP:malonyl-[acyl-carrier-protein] C-acyltransferase (decarboxylating), EC 2.3.1.0
   H+ + Malonyl-acyl-carrierprotein- + isovaleryl-ACP → CO2 + ACP + 5-methyl-3-oxo-hexanoyl-ACP  (cytosol_0)
   Genes: (kb|g.2629.peg.1481) and (kb|g.2629.peg.1031)

69. 14-methyl-pentadecanoyl-ACP:[acyl-carrier-protein] transferase, EC 2.3.1.0
   CoA + 14-methyl-pentadecanoyl-ACP ⇌ fa6coa + ACP  (cytosol_0)
   Genes: (kb|g.2629.peg.1776) or (kb|g.2629.peg.73)

70. isohexadecanoyl-1-acylglycerol-3-phosphate O-acyltransferase, EC 2.3.1.51
   fa6coa + 1-isohexadecanoyl-sn-glycerol 3-phosphate → CoA + 1,2-diisohexadecanoyl-sn-glycerol 3-phosphate  (cytosol_0)
   Genes: kb|g.2629.peg.2055

71. isohexadecanoyl-phosphatidate cytidylyltransferase, EC 2.7.7.41
   CTP + 1,2-diisohexadecanoyl-sn-glycerol 3-phosphate ⇌ PPi + CDP-1,2-diisohexadecanoylglycerol  (cytosol_0)
   Genes: kb|g.2629.peg.540

72. isohexadecanoyl-CDPdiacylglycerol:sn-glycerol-3-phosphate 3-phosphatidyltransferase, EC 2.7.8.5
   Glycerol-3-phosphate + CDP-1,2-diisohexadecanoylglycerol ⇌ CMP + Diisohexadecanoylphosphatidylglycerophosphate  (cytosol_0)
   Genes: kb|g.2629.peg.1909

73. isohexadecanoyl-glycerol-3-phosphate O-acyltransferase, EC 2.3.1.15
   Glycerol-3-phosphate + fa6coa → CoA + 1-isohexadecanoyl-sn-glycerol 3-phosphate  (cytosol_0)
   Genes: (kb|g.2629.peg.961) and (kb|g.2629.peg.587)

74. 12-methyl-tridecanoyl-ACP:[acyl-carrier-protein] transferase, EC 2.3.1.0
   CoA + 12-methyl-tridecanoyl-ACP ⇌ fa1coa + ACP  (cytosol_0)
   Genes: (kb|g.2629.peg.1776) or (kb|g.2629.peg.73)

75. isotetradecanoyl-glycerol-3-phosphate O-acyltransferase, EC 2.3.1.15
   Glycerol-3-phosphate + fa1coa → CoA + 1-isotetradecanoyl-sn-glycerol 3-phosphate  (cytosol_0)
   Genes: (kb|g.2629.peg.961) and (kb|g.2629.peg.587)

76. isotetradecanoyl-1-acylglycerol-3-phosphate O-acyltransferase, EC 2.3.1.51
   fa1coa + 1-isotetradecanoyl-sn-glycerol 3-phosphate → CoA + 1,2-diisotetradecanoyl-sn-glycerol 3-phosphate  (cytosol_0)
   Genes: kb|g.2629.peg.2055

77. isotetradecanoyl-phosphatidate cytidylyltransferase, EC 2.7.7.41
   CTP + 1,2-diisotetradecanoyl-sn-glycerol 3-phosphate ⇌ PPi + CDP-1,2-diisotetradecanoylglycerol  (cytosol_0)
   Genes: kb|g.2629.peg.540

78. isotetradecanoyl-CDPdiacylglycerol:sn-glycerol-3-phosphate 3-phosphatidyltransferase, EC 2.7.8.5
   Glycerol-3-phosphate + CDP-1,2-diisotetradecanoylglycerol ⇌ CMP + Diisotetradecanoylphosphatidylglycerophosphate  (cytosol_0)
   Genes: kb|g.2629.peg.1909

79. 12-methyl-tetra-decanoyl-ACP:[acyl-carrier-protein] transferase, EC 2.3.1.0
   CoA + 12-methyl-tetra-decanoyl-ACP ⇌ fa4coa + ACP  (cytosol_0)
   Genes: (kb|g.2629.peg.1776) or (kb|g.2629.peg.73)

80. anteisopentadecanoyl-glycerol-3-phosphate O-acyltransferase, EC 2.3.1.15
   Glycerol-3-phosphate + fa4coa → CoA + 1-anteisopentadecanoyl-sn-glycerol 3-phosphate  (cytosol_0)
   Genes: (kb|g.2629.peg.961) and (kb|g.2629.peg.587)

81. anteisopentadecanoyl-1-acylglycerol-3-phosphate O-acyltransferase, EC 2.3.1.51
   fa4coa + 1-anteisopentadecanoyl-sn-glycerol 3-phosphate → CoA + 1,2-dianteisopentadecanoyl-sn-glycerol 3-phosphate  (cytosol_0)
   Genes: kb|g.2629.peg.2055

82. anteisopentadecanoyl-phosphatidate cytidylyltransferase, EC 2.7.7.41
   CTP + 1,2-dianteisopentadecanoyl-sn-glycerol 3-phosphate ⇌ PPi + CDP-1,2-dianteisopentadecanoylglycerol  (cytosol_0)
   Genes: kb|g.2629.peg.540

83. anteisopentadecanoyl-CDPdiacylglycerol:sn-glycerol-3-phosphate 3-phosphatidyltransferase, EC 2.7.8.5
   Glycerol-3-phosphate + CDP-1,2-dianteisopentadecanoylglycerol ⇌ CMP + Dianteisopentadecanoylphosphatidylglycerophosphate  (cytosol_0)
   Genes: kb|g.2629.peg.1909

84. 2-methylbutanoyl-CoA:[acyl-carrier-protein] transferase, EC 2.3.1.0
   2-Methylbutyryl-CoA + ACP ⇌ CoA + 2-methylbutyryl-ACP  (cytosol_0)
   Genes: (kb|g.2629.peg.1776) or (kb|g.2629.peg.73)

85. 4-methyl-3-oxo-hexanoyl-ACP:malonyl-[acyl-carrier-protein] C-acyltransferase (decarboxylating), EC 2.3.1.0
   H+ + Malonyl-acyl-carrierprotein- + 2-methylbutyryl-ACP → CO2 + ACP + 4-methyl-3-oxo-hexanoyl-ACP  (cytosol_0)
   Genes: (kb|g.2629.peg.1481) and (kb|g.2629.peg.1031)

86. tetradecanoyl-ACP:[acyl-carrier-protein] transferase
   CoA + Myristoyl-ACP ⇌ Myristoyl-CoA + ACP  (cytosol_0)
   Genes: (kb|g.2629.peg.1776) or (kb|g.2629.peg.73)

87. 15-methyl-hexa-decanoyl-ACP:[acyl-carrier-protein] transferase, EC 2.3.1.0
   CoA + 15-methyl-hexa-decanoyl-ACP ⇌ fa11coa + ACP  (cytosol_0)
   Genes: (kb|g.2629.peg.1776) or (kb|g.2629.peg.73)

88. isoheptadecanoyl-1-acylglycerol-3-phosphate O-acyltransferase, EC 2.3.1.51
   fa11coa + 1-isoheptadecanoyl-sn-glycerol 3-phosphate → CoA + 1,2-diisoheptadecanoyl-sn-glycerol 3-phosphate  (cytosol_0)
   Genes: kb|g.2629.peg.2055

89. isoheptadecanoyl-phosphatidate cytidylyltransferase, EC 2.7.7.41
   CTP + 1,2-diisoheptadecanoyl-sn-glycerol 3-phosphate ⇌ PPi + CDP-1,2-diisoheptadecanoylglycerol  (cytosol_0)
   Genes: kb|g.2629.peg.540

90. isoheptadecanoyl-CDPdiacylglycerol-serine O-phosphatidyltransferase, EC 2.7.8.8
   L-Serine + CDP-1,2-diisoheptadecanoylglycerol → CMP + H+ + Diisoheptadecanoylphosphatidylserine  (cytosol_0)
   Genes: unknown gene

91. isoheptadecanoyl-phosphatidylserine decarboxylase, EC 4.1.1.65
   2 H+ + Diisoheptadecanoylphosphatidylserine → CO2 + Diisoheptadecanoylphosphatidylethanolamine  (cytosol_0)
   Genes: unknown gene

92. isoheptadecanoyl-phosphatidic acid phosphatase, EC 3.1.3.4
   H2O + 1,2-diisoheptadecanoyl-sn-glycerol 3-phosphate → Phosphate + H+ + 1,2-Diisoheptadecanoyl-sn-glycerol  (cytosol_0)
   Genes: unknown gene

93. isoheptadecanoyl-UDP-glucosyltransferase (monoglucosyl)
   UDP-glucose + 1,2-Diisoheptadecanoyl-sn-glycerol → UDP + Monoglucosyl-1,2 diisoheptadecanoylglycerol  (cytosol_0)
   Genes: unknown gene

94. isoheptadecanoyl-UDP-glucosyltransferase (diglucosyl)
   UDP-glucose + Monoglucosyl-1,2 diisoheptadecanoylglycerol → UDP + Diglucosyl-1,2 diisoheptadecanoylglycerol  (cytosol_0)
   Genes: unknown gene

95. isoheptadecanoyl-lipoteichoic acid synthesis (n=24), linked, unsubstituted, EC 2.7.8.12
   24 CDPglycerol + Diglucosyl-1,2 diisoheptadecanoylglycerol → 24 CMP + Isoheptadecanoyllipoteichoic acid (n=24), linked, unsubstituted  (cytosol_0)
   Genes: unknown gene

96. isoheptadecanoyl-lipoteichoic acid synthesis (n=24), linked, glucose substituted, EC 2.4.1.52
   24 UDP-glucose + Isoheptadecanoyllipoteichoic acid (n=24), linked, unsubstituted → 24 UDP + Isoheptadecanoyllipoteichoic acid (n=24), linked, glucose substituted  (cytosol_0)
   Genes: unknown gene

97. isoheptadecanoyl-lipoteichoic acid synthesis (n=24), unlinked, D-alanine substituted
   24 ATP + 24 D-Alanine + Isoheptadecanoyllipoteichoic acid (n=24), linked, unsubstituted → 24 PPi + 24 AMP + Isoheptadecanoyllipoteichoic acid (n=24), linked, D-alanine substituted  (cytosol_0)
   Genes: unknown gene

98. isoheptadecanoyl-lipoteichoic acid synthesis (n=24), linked, N-acetylglucosamine substituted, EC 2.7.8.-
   24 UDP-N-acetylglucosamine + Isoheptadecanoyllipoteichoic acid (n=24), linked, unsubstituted → 24 UDP + Isoheptadecanoyllipoteichoic acid (n=24), linked, N-acetyl-D-glucosamine  (cytosol_0)
   Genes: unknown gene

99. isoheptadecanoyl-glycerol-3-phosphate O-acyltransferase, EC 2.3.1.15
   Glycerol-3-phosphate + fa11coa → CoA + 1-isoheptadecanoyl-sn-glycerol 3-phosphate  (cytosol_0)
   Genes: (kb|g.2629.peg.961) and (kb|g.2629.peg.587)

100. 4-methyl-3-oxo-hexanoyl-ACP:NADP+ oxidoreductase, EC 1.1.1.0
   NADPH + H+ + 4-methyl-3-oxo-hexanoyl-ACP ⇌ NADP + 4-methyl-3-hydroxy-hexanoyl-ACP  (cytosol_0)
   Genes: (kb|g.2629.peg.1921) or (kb|g.2629.peg.530) or (kb|g.2629.peg.1028)

101. 4-methyl-3-hydroxy-hexanoyl-ACP hydro-lyase, EC 4.2.1.0
   4-methyl-3-hydroxy-hexanoyl-ACP ⇌ H2O + 4-methyl-trans-hex-2-enoyl-ACP  (cytosol_0)
   Genes: kb|g.2629.peg.1176

102. 4-methyl-trans-hex-2-enoyl-ACP:NAD+ oxidoreductase (A-specific), EC 1.3.1.0
   NADH + H+ + 4-methyl-trans-hex-2-enoyl-ACP → NAD + 4-methyl-hexanoyl-ACP  (cytosol_0)
   Genes: unknown gene

103. 4-methyl-hexanoyl-ACP:malonyl-[acyl-carrier-protein] C-acyltransferase (decarboxylating), EC 2.3.1.0
   H+ + Malonyl-acyl-carrierprotein- + 4-methyl-hexanoyl-ACP → CO2 + ACP + 6-methyl-3-oxo-octanoyl-ACP  (cytosol_0)
   Genes: (kb|g.2629.peg.1481) and (kb|g.2629.peg.1031)

104. 6-methyl-3-oxo-octanoyl-ACP:NADP+ oxidoreductase, EC 1.1.1.0
   NADPH + H+ + 6-methyl-3-oxo-octanoyl-ACP ⇌ NADP + 6-methyl-3-hydroxy-octanoyl-ACP  (cytosol_0)
   Genes: (kb|g.2629.peg.1921) or (kb|g.2629.peg.530) or (kb|g.2629.peg.1028)

105. 6-methyl-3-hydroxy-octanoyl-ACP hydro-lyase, EC 4.2.1.0
   6-methyl-3-hydroxy-octanoyl-ACP ⇌ H2O + 6-methyl-trans-oct-2-enoyl-ACP  (cytosol_0)
   Genes: kb|g.2629.peg.1176

106. 6-methyl-trans-oct-2-enoyl-ACP:NAD+ oxidoreductase (A-specific), EC 1.3.1.0
   NADH + H+ + 6-methyl-trans-oct-2-enoyl-ACP → NAD + 6-methyl-octanoyl-ACP  (cytosol_0)
   Genes: unknown gene

107. 6-methyl-octanoyl-ACP:malonyl-[acyl-carrier-protein] C-acyltransferase (decarboxylating), EC 2.3.1.0
   H+ + Malonyl-acyl-carrierprotein- + 6-methyl-octanoyl-ACP → CO2 + ACP + 8-methyl-3-oxo-decanoyl-ACP  (cytosol_0)
   Genes: (kb|g.2629.peg.1481) and (kb|g.2629.peg.1031)

108. 8-methyl-3-oxo-decanoyl-ACP:NADP+ oxidoreductase, EC 1.1.1.0
   NADPH + H+ + 8-methyl-3-oxo-decanoyl-ACP ⇌ NADP + 8-methyl-3-hydroxy-decanoyl-ACP  (cytosol_0)
   Genes: (kb|g.2629.peg.1921) or (kb|g.2629.peg.530) or (kb|g.2629.peg.1028)

109. 8-methyl-3-hydroxy-decanoyl-ACP hydro-lyase, EC 4.2.1.0
   8-methyl-3-hydroxy-decanoyl-ACP ⇌ H2O + 8-methyl-trans-dec-2-enoyl-ACP  (cytosol_0)
   Genes: kb|g.2629.peg.1176

110. 8-methyl-trans-dec-2-enoyl-ACP:NAD+ oxidoreductase (A-specific), EC 1.3.1.0
   NADH + H+ + 8-methyl-trans-dec-2-enoyl-ACP → NAD + 8-methyl-decanoyl-ACP  (cytosol_0)
   Genes: unknown gene

111. 8-methyl-decanoyl-ACP:malonyl-[acyl-carrier-protein] C-acyltransferase (decarboxylating), EC 2.3.1.0
   H+ + Malonyl-acyl-carrierprotein- + 8-methyl-decanoyl-ACP → CO2 + ACP + 10-methyl-3-oxo-dodecanoyl-ACP  (cytosol_0)
   Genes: (kb|g.2629.peg.1481) and (kb|g.2629.peg.1031)

112. 10-methyl-3-oxo-dodecanoyl-ACP:NADP+ oxidoreductase, EC 1.1.1.0
   NADPH + H+ + 10-methyl-3-oxo-dodecanoyl-ACP ⇌ NADP + 10-methyl-3-hydroxy-dodecanoyl-ACP  (cytosol_0)
   Genes: (kb|g.2629.peg.1921) or (kb|g.2629.peg.530) or (kb|g.2629.peg.1028)

113. 10-methyl-3-hydroxy-dodecanoyl-ACP hydro-lyase, EC 4.2.1.0
   10-methyl-3-hydroxy-dodecanoyl-ACP ⇌ H2O + 10-methyl-trans-dodec-2-enoyl-ACP  (cytosol_0)
   Genes: kb|g.2629.peg.1176

114. 10-methyl-trans-dodec-2-enoyl-ACP:NAD+ oxidoreductase (A-specific), EC 1.3.1.0
   NADH + H+ + 10-methyl-trans-dodec-2-enoyl-ACP → NAD + 10-methyl-dodecanoyl-ACP  (cytosol_0)
   Genes: unknown gene

115. 10-methyl-dodecanoyl-ACP:malonyl-[acyl-carrier-protein] C-acyltransferase (decarboxylating), EC 2.3.1.0
   H+ + Malonyl-acyl-carrierprotein- + 10-methyl-dodecanoyl-ACP → CO2 + ACP + 12-methyl-3-oxo-tetra-decanoyl-ACP  (cytosol_0)
   Genes: (kb|g.2629.peg.1481) and (kb|g.2629.peg.1031)

116. 12-methyl-3-oxo-tetra-decanoyl-ACP:NADP+ oxidoreductase, EC 1.1.1.0
   NADPH + H+ + 12-methyl-3-oxo-tetra-decanoyl-ACP ⇌ NADP + 12-methyl-3-hydroxy-tetra-decanoyl-ACP  (cytosol_0)
   Genes: (kb|g.2629.peg.1921) or (kb|g.2629.peg.530) or (kb|g.2629.peg.1028)

117. 12-methyl-3-hydroxy-tetra-decanoyl-ACP hydro-lyase, EC 4.2.1.0
   12-methyl-3-hydroxy-tetra-decanoyl-ACP ⇌ H2O + 12-methyl-trans-tetra-dec-2-enoyl-ACP  (cytosol_0)
   Genes: kb|g.2629.peg.1176

118. 12-methyl-trans-tetra-dec-2-enoyl-ACP:NAD+ oxidoreductase (A-specific), EC 1.3.1.0
   NADH + H+ + 12-methyl-trans-tetra-dec-2-enoyl-ACP → NAD + 12-methyl-tetra-decanoyl-ACP  (cytosol_0)
   Genes: unknown gene

119. 12-methyl-tetra-decanoyl-ACP:malonyl-[acyl-carrier-protein] C-acyltransferase (decarboxylating), EC 2.3.1.0
   H+ + Malonyl-acyl-carrierprotein- + 12-methyl-tetra-decanoyl-ACP → CO2 + ACP + 14-methyl-3-oxo-hexa-decanoyl-ACP  (cytosol_0)
   Genes: (kb|g.2629.peg.1481) and (kb|g.2629.peg.1031)

120. 14-methyl-3-oxo-hexa-decanoyl-ACP:NADP+ oxidoreductase, EC 1.1.1.0
   NADPH + H+ + 14-methyl-3-oxo-hexa-decanoyl-ACP ⇌ NADP + 14-methyl-3-hydroxy-hexa-decanoyl-ACP  (cytosol_0)
   Genes: (kb|g.2629.peg.1921) or (kb|g.2629.peg.530) or (kb|g.2629.peg.1028)

121. 14-methyl-3-hydroxy-hexa-decanoyl-ACP hydro-lyase, EC 4.2.1.0
   14-methyl-3-hydroxy-hexa-decanoyl-ACP ⇌ H2O + 14-methyl-trans-hexa-dec-2-enoyl-ACP  (cytosol_0)
   Genes: kb|g.2629.peg.1176

122. 14-methyl-trans-hexa-dec-2-enoyl-ACP:NAD+ oxidoreductase (A-specific), EC 1.3.1.0
   NADH + H+ + 14-methyl-trans-hexa-dec-2-enoyl-ACP → NAD + 14-methyl-hexa-decanoyl-ACP  (cytosol_0)
   Genes: unknown gene

123. 5-methyl-3-oxo-hexanoyl-ACP:NADP+ oxidoreductase, EC 1.1.1.0
   NADPH + H+ + 5-methyl-3-oxo-hexanoyl-ACP ⇌ NADP + 5-methyl-3-hydroxy-hexanoyl-ACP  (cytosol_0)
   Genes: (kb|g.2629.peg.1921) or (kb|g.2629.peg.530) or (kb|g.2629.peg.1028)

124. 5-methyl-3-hydroxy-hexanoyl-ACP hydro-lyase, EC 4.2.1.0
   5-methyl-3-hydroxy-hexanoyl-ACP ⇌ H2O + 5-methyl-trans-hex-2-enoyl-ACP  (cytosol_0)
   Genes: kb|g.2629.peg.1176

125. 5-methyl-trans-hex-2-enoyl-ACP:NAD+ oxidoreductase (A-specific), EC 1.3.1.0
   NADH + H+ + 5-methyl-trans-hex-2-enoyl-ACP → NAD + 5-methyl-hexanoyl-ACP  (cytosol_0)
   Genes: unknown gene

126. 5-methyl-hexanoyl-ACP:malonyl-[acyl-carrier-protein] C-acyltransferase (decarboxylating), EC 2.3.1.0
   H+ + Malonyl-acyl-carrierprotein- + 5-methyl-hexanoyl-ACP → CO2 + ACP + 7-methyl-3-oxo-octanoyl-ACP  (cytosol_0)
   Genes: (kb|g.2629.peg.1481) and (kb|g.2629.peg.1031)

127. 7-methyl-3-oxo-octanoyl-ACP:NADP+ oxidoreductase, EC 1.1.1.0
   NADPH + H+ + 7-methyl-3-oxo-octanoyl-ACP ⇌ NADP + 7-methyl-3-hydroxy-octanoyl-ACP  (cytosol_0)
   Genes: (kb|g.2629.peg.1921) or (kb|g.2629.peg.530) or (kb|g.2629.peg.1028)

128. 7-methyl-3-hydroxy-octanoyl-ACP hydro-lyase, EC 4.2.1.0
   7-methyl-3-hydroxy-octanoyl-ACP ⇌ H2O + 7-methyl-trans-oct-2-enoyl-ACP  (cytosol_0)
   Genes: kb|g.2629.peg.1176

129. 7-methyl-trans-oct-2-enoyl-ACP:NAD+ oxidoreductase (A-specific), EC 1.3.1.0
   NADH + H+ + 7-methyl-trans-oct-2-enoyl-ACP → NAD + 7-methyl-octanoyl-ACP  (cytosol_0)
   Genes: unknown gene

130. 7-methyl-octanoyl-ACP:malonyl-[acyl-carrier-protein] C-acyltransferase (decarboxylating), EC 2.3.1.0
   H+ + Malonyl-acyl-carrierprotein- + 7-methyl-octanoyl-ACP → CO2 + ACP + 9-methyl-3-oxo-decanoyl-ACP  (cytosol_0)
   Genes: (kb|g.2629.peg.1481) and (kb|g.2629.peg.1031)

131. 9-methyl-3-oxo-decanoyl-ACP:NADP+ oxidoreductase, EC 1.1.1.0
   NADPH + H+ + 9-methyl-3-oxo-decanoyl-ACP ⇌ NADP + 9-methyl-3-hydroxy-decanoyl-ACP  (cytosol_0)
   Genes: (kb|g.2629.peg.1921) or (kb|g.2629.peg.530) or (kb|g.2629.peg.1028)

132. 9-methyl-3-hydroxy-decanoyl-ACP hydro-lyase, EC 4.2.1.0
   9-methyl-3-hydroxy-decanoyl-ACP ⇌ H2O + 9-methyl-trans-dec-2-enoyl-ACP  (cytosol_0)
   Genes: kb|g.2629.peg.1176

133. 9-methyl-trans-dec-2-enoyl-ACP:NAD+ oxidoreductase (A-specific), EC 1.3.1.0
   NADH + H+ + 9-methyl-trans-dec-2-enoyl-ACP → NAD + 9-methyl-decanoyl-ACP  (cytosol_0)
   Genes: unknown gene

134. 9-methyl-decanoyl-ACP:malonyl-[acyl-carrier-protein] C-acyltransferase (decarboxylating), EC 2.3.1.0
   H+ + Malonyl-acyl-carrierprotein- + 9-methyl-decanoyl-ACP → CO2 + ACP + 11-methyl-3-oxo-dodecanoyl-ACP  (cytosol_0)
   Genes: (kb|g.2629.peg.1481) and (kb|g.2629.peg.1031)

135. 11-methyl-3-oxo-dodecanoyl-ACP:NADP+ oxidoreductase, EC 1.1.1.0
   NADPH + H+ + 11-methyl-3-oxo-dodecanoyl-ACP ⇌ NADP + 11-methyl-3-hydroxy-dodecanoyl-ACP  (cytosol_0)
   Genes: (kb|g.2629.peg.1921) or (kb|g.2629.peg.530) or (kb|g.2629.peg.1028)

136. 11-methyl-3-hydroxy-dodecanoyl-ACP hydro-lyase, EC 4.2.1.0
   11-methyl-3-hydroxy-dodecanoyl-ACP ⇌ H2O + 11-methyl-trans-dodec-2-enoyl-ACP  (cytosol_0)
   Genes: kb|g.2629.peg.1176

137. 11-methyl-trans-dodec-2-enoyl-ACP:NAD+ oxidoreductase (A-specific), EC 1.3.1.0
   NADH + H+ + 11-methyl-trans-dodec-2-enoyl-ACP → NAD + 11-methyl-dodecanoyl-ACP  (cytosol_0)
   Genes: unknown gene

138. 11-methyl-dodecanoyl-ACP:malonyl-[acyl-carrier-protein] C-acyltransferase (decarboxylating), EC 2.3.1.0
   H+ + Malonyl-acyl-carrierprotein- + 11-methyl-dodecanoyl-ACP → CO2 + ACP + 13-methyl-3-oxo-tetra-decanoyl-ACP  (cytosol_0)
   Genes: (kb|g.2629.peg.1481) and (kb|g.2629.peg.1031)

139. 13-methyl-3-oxo-tetra-decanoyl-ACP:NADP+ oxidoreductase, EC 1.1.1.0
   NADPH + H+ + 13-methyl-3-oxo-tetra-decanoyl-ACP ⇌ NADP + 13-methyl-3-hydroxy-tetra-decanoyl-ACP  (cytosol_0)
   Genes: (kb|g.2629.peg.1921) or (kb|g.2629.peg.530) or (kb|g.2629.peg.1028)

140. 13-methyl-3-hydroxy-tetra-decanoyl-ACP hydro-lyase, EC 4.2.1.0
   13-methyl-3-hydroxy-tetra-decanoyl-ACP ⇌ H2O + 13-methyl-trans-tetra-dec-2-enoyl-ACP  (cytosol_0)
   Genes: kb|g.2629.peg.1176

141. 13-methyl-trans-tetra-dec-2-enoyl-ACP:NAD+ oxidoreductase (A-specific), EC 1.3.1.0
   NADH + H+ + 13-methyl-trans-tetra-dec-2-enoyl-ACP → NAD + 13-methyl-tetra-decanoyl-ACP  (cytosol_0)
   Genes: unknown gene

142. 13-methyl-tetra-decanoyl-ACP:malonyl-[acyl-carrier-protein] C-acyltransferase (decarboxylating), EC 2.3.1.0
   H+ + Malonyl-acyl-carrierprotein- + 13-methyl-tetra-decanoyl-ACP → CO2 + ACP + 15-methyl-3-oxo-hexa-decanoyl-ACP  (cytosol_0)
   Genes: (kb|g.2629.peg.1481) and (kb|g.2629.peg.1031)

143. 15-methyl-3-oxo-hexa-decanoyl-ACP:NADP+ oxidoreductase, EC 1.1.1.0
   NADPH + H+ + 15-methyl-3-oxo-hexa-decanoyl-ACP ⇌ NADP + 15-methyl-3-hydroxy-hexa-decanoyl-ACP  (cytosol_0)
   Genes: (kb|g.2629.peg.1921) or (kb|g.2629.peg.530) or (kb|g.2629.peg.1028)

144. 15-methyl-3-hydroxy-hexa-decanoyl-ACP hydro-lyase, EC 4.2.1.0
   15-methyl-3-hydroxy-hexa-decanoyl-ACP ⇌ H2O + 15-methyl-trans-hexa-dec-2-enoyl-ACP  (cytosol_0)
   Genes: kb|g.2629.peg.1176

145. 15-methyl-trans-hexa-dec-2-enoyl-ACP:NAD+ oxidoreductase (A-specific), EC 1.3.1.0
   NADH + H+ + 15-methyl-trans-hexa-dec-2-enoyl-ACP → NAD + 15-methyl-hexa-decanoyl-ACP  (cytosol_0)
   Genes: unknown gene

146. 4-methyl-3-oxo-pentanoyl-ACP:NADP+ oxidoreductase, EC 1.1.1.0
   NADPH + H+ + 4-methyl-3-oxo-pentanoyl-ACP ⇌ NADP + 4-methyl-3-hydroxy-pentanoyl-ACP  (cytosol_0)
   Genes: (kb|g.2629.peg.1921) or (kb|g.2629.peg.530) or (kb|g.2629.peg.1028)